One subsystem of SW620_Zielinski_2017_core (PhysiCelldFBA/dfba_sbml_models), a genome-scale metabolic model of Homo sapiens: 4 reactions and 5 genes.
The model file names no subsystems; reactions are grouped by the subsystem or pathway that their identifiers have in BiGG, VMH, KEGG or MetaCyc, so a group may be only a fragment of its pathway.

- 3-Phospho-D-glycerate + Nicotinamide adenine dinucleotide -> 3-Phosphohydroxypyruvate + H+ + Nicotinamide adenine dinucleotide - reduced in the cytosol. phosphoglycerate dehydrogenase (EC 1.1.1.95), encoded by PHGDH.
- 3-Phosphohydroxypyruvate + L-Glutamate -> 2-Oxoglutarate + H+ + O-Phospho-L-serine in the cytosol. Phosphoserine transaminase (EC 2.6.1.52), encoded by PSAT1 or PSAT1.
- H+ + H2O + O-Phospho-L-serine -> Phosphate + L-Serine in the cytosol. PSP L (EC 3.1.3.3), encoded by PSPHP1 or PSPH.
- L-Serine + 5,6,7,8-Tetrahydrofolate <-> Glycine + H2O + 5,10-Methylenetetrahydrofolate in the cytosol. glycine hydroxymethyltransferase, reversible (EC 2.1.2.1), encoded by SHMT1 or SHMT1.

Subsystem: Glycine and Serine Metabolism